One subsystem of genome-scale metabolic model for Pseudomonas aeruginosa PAO1 (medeirosfilho1/Integration-paeruginosa), a genome-scale metabolic model of Pseudomonas aeruginosa PAO1: 9 reactions and 15 genes.

reaction | equation | compartment | EC | gene rule | PMID
4-hydroxybenzoate,NADH:oxygen oxidoreductase (3-hydroxylating) | NADPH + O2 + H+ + 4-Hydroxybenzoate => H2O + NADP + Protocatechuate | cytosol | 1.14.13.2, 1.14.13.33 | pobA [PA0247] | -
Protocatechuate:oxygen 3,4-oxidoreductase (decyclizing) | O2 + Protocatechuate => 2 H+ + 3-Carboxy-cis,cis-muconate | cytosol | 1.13.11.3 | pcaH [PA0153] and pcaG [PA0154] | -
2-Carboxy-2,5-dihydro-5-oxofuran-2-acetate lyase (decyclizing) | H+ + 3-Carboxy-cis,cis-muconate <=> 4-Carboxymuconolactone | cytosol | 5.5.1.2 | pcaB [PA0230] | -
4-Carboxymuconolactone carboxy-lyase | CO2 + 3-oxoadipate-enol-lactone <=> H+ + 4-Carboxymuconolactone | cytosol | 4.1.1.44 | (pcaC [PA0232]) or (PA4486) | -
Succinyl-CoA:3-oxoadipate CoA-transferase | Succinate + 3-Oxoadipyl-CoA <=> Succinyl-CoA + 3-Oxoadipate | cytosol | 2.8.3.6 | dhcA [PA1999] and dhcB [PA2000] | -
4-Carboxymethylbut-3-en-4-olide enol-lactonohydrolase | H2O + 3-oxoadipate-enol-lactone <=> H+ + 3-Oxoadipate | cytosol | 3.1.1.24 | (pcaD [PA0231]) or (PA0480) | -
2-Oxo-2,5-dihydrofuran-5-acetate delta3-delat2-isomerase | 3-oxoadipate-enol-lactone <=> Muconolactone | cytosol | 5.3.3.4 | catC [PA2508] | -
benzoate 1,2-dioxygenase | NADH + O2 + H+ + Benzoate => NAD + cis-1,2-dihydroxybenzoate | cytosol | 1.14.12.10 | xylZ [PA2516] and xylY [PA2517] and xylX [PA2518] | -
Cis-1,2-dihydroxycyclohexa-3,5-diene-1-carboxylate:NAD+ oxidoreductase (decarboxylating) | NAD + cis-1,2-dihydroxybenzoate => NADH + CO2 + Catechol | cytosol | 1.3.1.25 | xylL [PA2515] | -

Subsystem: Benzoate degradation